Cardiolipin Biosynthesis CL(10:0/16:0/a-17:0/i-21:0) (PW179964)

Organism: Homo sapiens
Category: Metabolic

Description:
Cardiolipin (CL) is an important component of the inner mitochondrial membrane where it constitutes about 20% of the total lipid composition. It is essential for the optimal function of numerous enzymes that are involved in mitochondrial energy metabolism (Wikipedia). Cardiolipin biosynthesis occurs mainly in the mitochondria, but there also exists an alternative synthesis route for CDP-diacylglycerol that takes place in the endoplasmic reticulum. This second route may supplement this pathway. All membrane-localized enzymes are coloured dark green in the image. First, dihydroxyacetone phosphate (or glycerone phosphate) from glycolysis is used by the cytosolic enzyme glycerol-3-phosphate dehydrogenase [NAD(+)] to synthesize sn-glycerol 3-phosphate. Second, the mitochondrial outer membrane enzyme glycerol-3-phosphate acyltransferase esterifies an acyl-group to the sn-1 position of sn-glycerol 3-phosphate to form 1-acyl-sn-glycerol 3-phosphate (lysophosphatidic acid or LPA). Third, the enzyme 1-acyl-sn-glycerol-3-phosphate acyltransferase converts LPA into phosphatidic acid (PA or 1,2-diacyl-sn-glycerol 3-phosphate) by esterifying an acyl-group to the sn-2 position of the glycerol backbone. PA is then transferred to the inner mitochondrial membrane to continue cardiolipin synthesis. Fourth, magnesium-dependent phosphatidate cytidylyltransferase catalyzes the conversion of PA into CDP-diacylglycerol. Fifth, CDP-diacylglycerol--glycerol-3-phosphate 3-phosphatidyltransferase synthesizes phosphatidylglycerophosphate (PGP). Sixth, phosphatidylglycerophosphatase and protein-tyrosine phosphatase dephosphorylates PGP to form phosphatidylglycerol (PG). Last, cardiolipin synthase catalyzes the synthesis of cardiolipin by transferring a phosphatidyl group from a second CDP-diacylglycerol to PG. It requires a divalent metal cation cofactor.

Reactions among these elements:
1. Dihydroxyacetone phosphate + NADH => Glycerol 3-phosphate + NAD; catalyst: Glycerol-3-phosphate dehydrogenase [NAD(+)], cytoplasmic (GPD1)
2. Decanoyl-CoA + Glycerol 3-phosphate => Coenzyme A + LysoPA(10:0/0:0); catalyst: Glycerol-3-phosphate acyltransferase (GPAM), glycerol-3-phosphate acyltransferase

Proteins:
Glycerol-3-phosphate dehydrogenase [NAD(+)], cytoplasmic (GPD1, P21695); 1-Acyl-sn-glycerol-3-phosphate acyltransferase epsilon (AGPAT5, Q9NUQ2); Phosphatidate cytidylyltransferase 2 (CDS2, O95674); CDP-diacylglycerol--glycerol-3-phosphate 3-phosphatidyltransferase, mitochondrial (PGS1, Q32NB8); Phosphatidylglycerophosphatase and protein-tyrosine phosphatase 1 (PTPMT1, Q8WUK0); Cardiolipin synthase (CRLS1, Q9UJA2); Glycerol-3-phosphate acyltransferase

Genes in the diagram:
GPAM

Metabolites:
CDP-DG(10:0/16:0); CDP-DG(a-17:0/i-21:0); Coenzyme A; Cytidine monophosphate; Cytidine triphosphate; Decanoyl-CoA; Dihydroxyacetone phosphate; Glycerol 3-phosphate; Hydrogen Ion; LysoPA(10:0/0:0); NAD; NADH; PA(10:0/16:0); PG(16:0/16:0); PGP(10:0/16:0); Phosphate; Pyrophosphate; Water

References:
PMID 16678169, PMID 21173190, PMID 22409430, PMID 16460752